dTMP de novo biosynthesis (mitochondrial) in an organism or community that the file does not name
Subsystem of C_acetobutylicum (DriesClose/Validation-PaRMMoSaHN), a genome-scale metabolic model of an organism or community that the file does not name. It holds 10 reactions and 6 genes.

1. 5,10-Methylenetetrahydrofolate:dUMP C-methyltransferase, EC 2.1.1.45
   5-10-Methylenetetrahydrofolate + dUMP => Dihydrofolate + dTMP  (cytosol)
   Genes: BCPNCO_15345
   KEGG R02101; MetaNetX MNXR104889

2. TMDSf, EC 2.1.1.45
   5-10-Methylenetetrahydrofolate + dUMP + FMNH2 <=> H+ + FMN + Tetrahydrofolate + dTMP  (cytosol)
   Genes: BCPNCO_15345

3. 5,6,7,8-Tetrahydrofolate:NAD+ oxidoreductase, EC 1.5.1.3, 1.5.1.4
   NAD + Tetrahydrofolate <=> H+ + NADH + Dihydrofolate  (cytosol)
   Genes: BCPNCO_02905 or BCPNCO_03100 or BCPNCO_07075 or BCPNCO_17505
   KEGG R00936; MetaNetX MNXR97402

4. 5,6,7,8-Tetrahydrofolate:NADP+ oxidoreductase, EC 1.5.1.3, 1.5.1.4
   NADP + Tetrahydrofolate <=> H+ + NADPH + Dihydrofolate  (cytosol)
   Genes: BCPNCO_02905 or BCPNCO_03100 or BCPNCO_07075 or BCPNCO_17505
   KEGG R00939; MetaNetX MNXR97401

5. Dihydrofolate:NAD+ oxidoreductase, EC 1.5.1.3, 1.5.1.4
   NAD + Dihydrofolate <=> H+ + NADH + Folate  (cytosol)
   Genes: BCPNCO_02905 or BCPNCO_03100 or BCPNCO_07075 or BCPNCO_17505
   KEGG R02235; MetaNetX MNXR97399

6. Dihydrofolate:NADP+ oxidoreductase, EC 1.5.1.3, 1.5.1.4
   H+ + NADPH + Folate => NADP + Dihydrofolate  (cytosol)
   Genes: BCPNCO_02905 or BCPNCO_03100 or BCPNCO_07075 or BCPNCO_17505
   KEGG R02236; MetaNetX MNXR97400

7. 5,6,7,8-tetrahydrofolate:NADP+ oxidoreductase, EC 1.5.1.3, 1.5.1.4
   2 H+ + 2 NADPH + Folate => 2 NADP + Tetrahydrofolate  (cytosol)
   Genes: BCPNCO_02905 or BCPNCO_03100 or BCPNCO_07075 or BCPNCO_17505
   KEGG R00940; MetaNetX MNXR104810

8. 5,10-Methylenetetrahydrofolate:glycine hydroxymethyltransferase, EC 2.1.2.1
   H2O + Glycine + 5-10-Methylenetetrahydrofolate <=> L-Serine + Tetrahydrofolate  (cytosol)
   Genes: BCPNCO_11595
   KEGG R00945; MetaNetX MNXR100142

9. 5,10-methylenetetrahydromethanopterin:glycine hydroxymethyltransferase, EC 2.1.2.1
   L-Serine + H4MPT => H2O + Glycine + 5,10-Methylenetetrahydromethanopterin  (cytosol)
   Genes: BCPNCO_11595 Closed in the default model.

10. 5,6,7,8-Tetrahydrofolate:NAD+ oxidoreductase, EC 1.5.1.3, 1.5.1.4
   2 H+ + 2 NADH + Folate => 2 NAD + Tetrahydrofolate  (cytosol)
   Genes: BCPNCO_02905 or BCPNCO_03100 or BCPNCO_07075 or BCPNCO_17505
   KEGG R00937; MetaNetX MNXR104809